PENTOSE PHOSPHATE PATHWAY in an organism or community that the file does not name
Subsystem of R_reduced_model_CF_WT_P4_Bio143 (LewisLabUCSD/iCHO3K), a genome-scale metabolic model of an organism or community that the file does not name. It holds 41 reactions and 34 genes.

1. 5-dehydro-D-gluconate reductase, EC 1.1.1, 1.1.1.69
   NADP+ + d-gluconate <-> H+ + NADPH + 5-dehydro-d-gluconate  (cytosol)

2. GapFill-R01738
   NAD+ + d-gluconate <-> H+ + NADH + 5-dehydro-d-gluconate  (cytosol)
   Genes: Akr1b1 or Akr1b8

3. arabinose reductase, EC 1.1.1.2, 1.1.1.21
   H+ + NADPH + l-arabinose -> NADP+ + l arabinitol c5h12o5  (cytosol)
   Genes: Akr1b8 or Akr1b1 or LOC100757262 or LOC100758120

4. L-arabinitol 4-dehydrogenase, EC 1.1.1.12
   NAD+ + l arabinitol c5h12o5 <-> H+ + NADH + l-xylulose  (cytosol)

5. xylulose reductase, NAD, EC 1.1.1.10, 1.1.1.14, 1.1.1.15
   NAD+ + xylitol c5h12o5 <-> H+ + NADH + l-xylulose  (cytosol)

6. xylulose reductase, EC 1.1.1.10
   H+ + NADPH + l-xylulose <-> NADP+ + xylitol c5h12o5  (cytosol)
   Genes: Dcxr

7. Xylitol:NADP+ Oxidoreductase
   H+ + NADPH + aldehydo-d-xylose <-> NADP+ + xylitol c5h12o5  (cytosol)
   Genes: Akr1b1 or Akr1b8 or LOC100757262 or LOC100758120

8. xylitol dehydrogenase (D-xyulose-forming)
   NAD+ + xylitol c5h12o5 <-> H+ + NADH + d-xylulose  (cytosol)

9. xylulokinase, EC 2.7.1.17
   atp c10h12n5o13p3 + d-xylulose -> H+ + adp c10h12n5o10p2 + d-xylulose 5-phosphate(2-)  (cytosol)
   Genes: Xylb

10. ribulose 5-phosphate 3-epimerase, EC 5.1.3.1
   d-ribulose 5-phosphate(2-) <-> d-xylulose 5-phosphate(2-)  (cytosol)
   Genes: Rpe

11. transketolase, EC 2.2.1.1
   alpha-d-ribose 5-phosphate + d-xylulose 5-phosphate(2-) <-> glyceraldehyde 3-phosphate + sedoheptulose 7-phosphate  (cytosol)
   Genes: Tktl1 or Tkt or Tktl2

12. transaldolase, EC 2.2.1.2
   glyceraldehyde 3-phosphate + sedoheptulose 7-phosphate <-> d-fructose 6-phosphate + d-erythrose 4-phosphate  (cytosol)
   Genes: Taldo1 or LOC100773203

13. transketolase, EC 2.2.1.1
   d-xylulose 5-phosphate(2-) + d-erythrose 4-phosphate <-> d-fructose 6-phosphate + glyceraldehyde 3-phosphate  (cytosol)
   Genes: Tktl1 or Tkt or Tktl2

14. Gluconokinase
   atp c10h12n5o13p3 [cytosol] + d-gluconate [cytosol] <-> H+ [cytosol] + adp c10h12n5o10p2 [cytosol] + 6-phospho-d-gluconate [endoplasmic reticulum]
   Genes: Idnk or LOC103158792

15. phosphogluconate dehydrogenase, endoplasmic reticulum, EC 1.1.1.351, 1.1.1.44
   6-phospho-d-gluconate + NADP+ -> co2 + NADPH + d-ribulose 5-phosphate(2-)  (endoplasmic reticulum)
   Genes: Pgd

16. D-Ribose-5-phosphate ketol-isomerase Pentose phosphate pathway EC:5.3.1.6
   alpha-d-ribose 5-phosphate <-> d-ribulose 5-phosphate(2-)  (endoplasmic reticulum)
   Genes: LOC100763768 or Rpia or LOC100774704

17. Deoxyribokinase, EC 2.7.1.15
   atp c10h12n5o13p3 + deoxyribose c5h10o4 -> H+ + adp c10h12n5o10p2 + 2-deoxy-d-ribose 5-phosphate  (cytosol)
   Genes: Rbks

18. deoxyribose-phosphate aldolase, EC 4.1.2.4
   2-deoxy-d-ribose 5-phosphate -> acetaldehyde + glyceraldehyde 3-phosphate  (cytosol)
   Genes: Dera

19. 2-Deoxy-D-ribose 1-phosphate 1,5-phosphomutase Pentose phosphate pathway EC:5.4.2.7
   2-deoxy-d-ribose 1-phosphate <-> 2-deoxy-d-ribose 5-phosphate  (cytosol)
   Genes: Pgm2

20. glucose-6-phosphate dehydrogenase, endoplasmic reticulum
   d-glucose 6-phosphate + NAD+ <-> H+ + 6-phospho-d-glucono-1,5-lactone + NADH  (endoplasmic reticulum)
   Genes: H6pd or G6pd

21. glucose 6-phosphate dehydrogenase, endoplasmic reticulum
   d-glucose 6-phosphate + NADP+ <-> H+ + 6-phospho-d-glucono-1,5-lactone + NADPH  (endoplasmic reticulum)
   Genes: H6pd or G6pd

22. 6-phosphogluconolactonase, endoplasmic reticulum, EC 3.1.1.31
   h2o + 6-phospho-d-glucono-1,5-lactone -> H+ + 6-phospho-d-gluconate  (endoplasmic reticulum)
   Genes: H6pd

23. Glucose 6-Phosphate Dehydrogenase, EC 1.1.1.363, 1.1.1.49
   3 NADP+ + 3 d-glucose 6-phosphate -> 3 H+ + 3 NADPH + 3 6-phospho-d-glucono-1,5-lactone  (cytosol)
   Genes: G6pd

24. 6-phosphogluconolactonase, EC 3.1.1.31
   h2o + 6-phospho-d-glucono-1,5-lactone -> H+ + 6-phospho-d-gluconate  (cytosol)
   Genes: Pgls

25. GAUGE-R10221
   NAD+ + 6-phospho-d-gluconate <-> NADH + co2 + d-ribulose 5-phosphate(2-)  (cytosol)
   Genes: Pgd

26. ribose-5-phosphate isomerase, EC 5.3.1.6
   alpha-d-ribose 5-phosphate <-> d-ribulose 5-phosphate(2-)  (cytosol)
   Genes: LOC100763768 or Rpia or LOC100774704

27. phosphogluconate dehydrogenase, EC 1.1.1.351, 1.1.1.44
   NADP+ + 6-phospho-d-gluconate -> co2 + NADPH + d-ribulose 5-phosphate(2-)  (cytosol)
   Genes: Pgd

28. hydrolysis of glycylphenylalanine, EC 3.4.11.2, 3.4.13
   h2o + glycylphenylalanine -> glycine + l-phenylalanine  (cytosol)

29. L-gulonate 3-dehydrogenase, EC 1.1.1.45
   NAD+ + l-gulonate <-> H+ + NADH + 3-dehydro-l-gulonate  (cytosol)
   Genes: Cryl1

30. dehydro-L-gulonate decarboxylase, EC 4.1.1.34
   H+ + 3-dehydro-l-gulonate -> co2 + l-xylulose  (cytosol)

31. gulonate dehydrogenase, endoplasmic reticulum, EC 1.1.1.19, 1.1.1.2
   H+ + NADPH + d-glucuronate <-> NADP+ + l-gulonate  (endoplasmic reticulum)
   Genes: Akr1a1

32. phosphopentomutase, EC 5.4.2, 5.4.2.2, 5.4.2.7
   alpha-d-ribose 1-phosphate <-> alpha-d-ribose 5-phosphate  (cytosol)
   Genes: Pgm1 or Pgm2

33. phosphoribosylpyrophosphate synthetase, EC 2.7.6.1
   atp c10h12n5o13p3 + alpha-d-ribose 5-phosphate <-> amp c10h12n5o7p + H+ + 5-phospho-alpha-d-ribose 1-diphosphate  (cytosol)
   Genes: Prps2 or LOC100759137 or Prps1 or LOC100762070

34. Ribitol:NAD+ 2-oxidoreductase Pentose and glucuronate interconversions EC:1.1.1.56, EC 1.1.1.21
   H+ + NADH + d-ribose <-> NAD+ + ribitol  (cytosol)

35. GapFill-R01895
   NAD+ + ribitol <-> H+ + NADH + d-ribulose  (cytosol)
   Genes: Sord

36. D-ribulokinase
   atp c10h12n5o13p3 + d-ribulose -> H+ + adp c10h12n5o10p2 + d-ribulose 5-phosphate(2-)  (cytosol)
   Genes: Fggy

37. ribokinase, EC 2.7.1.15
   atp c10h12n5o13p3 + d-ribose -> H+ + adp c10h12n5o10p2 + alpha-d-ribose 5-phosphate  (cytosol)
   Genes: Rbks

38. Gluconokinase
   atp c10h12n5o13p3 + d-gluconate -> H+ + adp c10h12n5o10p2 + 6-phospho-d-gluconate  (cytosol)
   Genes: Idnk or LOC103158792

39. UDPglucuronate uridine-monophosphohydrolase
   h2o + udp-d-glucuronate -> 2 H+ + d-glucuronate 1-phosphate + ump c9h11n2o9p  (cytosol)
   Genes: Nudt14

40. Glucuronate 1-phosphate phosphatase
   h2o + d-glucuronate 1-phosphate -> phosphate + d-glucuronate  (cytosol)

41. UDPglucuronate uridine-diphosphohydrolase, EC 2.4.1.17, 3.2.1
   h2o + udp-d-glucuronate -> H+ + udp c9h11n2o12p2 + d-glucuronate  (cytosol)